TCA Cycle (SMP0509828)

Organism: Escherichia coli K-12
Category: Metabolite Pathway / Metabolic
Propagated by homology from SMP0000802

Description
The citric acid cycle (also named tricarboxylic acid (TCA) cycle or the Krebs cycle), is a collection of 9 enzyme-catalyzed chemical reactions that occur in all living cells undergoing aerobic respiration. The citric acid cycle itself was officially identified in 1937 by Hans Adolf Krebs, who received the Nobel Prize for this discovery in 1953. In eukaryotes, the citric acid cycle occurs in the mitochondria. In prokaryotes, the TCA cycle occurs in the cytoplasm. The TCA cycle starts with acetyl-CoA, which is the “fuel†for the entire cycle. This important molecule comes from the breakdown of glycogen (a stored form of glucose), fats, and many amino acids. At beginning, acetyl-CoA first transfers its 2-carbon acetyl group to the 4-carbon acceptor compound called oxaloacetate to form the 6-carbon compound (citrate) for which the cycle is named. The resulting citrate will have numbers of chemical transformations, whereby it loses one carboxyl group (leading to the 5-carbon compound called alpha-ketoglutarate) and then a second carboxyl group (leading to the 4-carbon compound called succinate). Succinate molecule is further oxidized to fumarate, then malate and finally oxaloacetate. The regeneration of the 4-carbon oxaloacetate, allows the TCA cycle to continue. Oxidation step generates energy that is transferring energy-rich electrons for NAD+ to form NADH in TCA cycle. Each acetyl group will generate 3 NADH in TCA cycle.

References
PMID 9421904, PMID 1541275, PMID 9097039, PMID 8202364, PMID 9278503, PMID 16738553, PMID 9352899, PMID 3112144, PMID 8905232, PMID 6376123, PMID 6376124, PMID 6352260, PMID 3002435, PMID 9097040